The Consensus Genome-Scale Metabolic Model of Yeast (hongzhonglu/digital_cell_course): Transport [er, g]
Organism: Saccharomyces cerevisiae S288C
40 reactions.

- ceramide-2' (C24) [endoplasmic reticulum] <-> ceramide-2' (C24) [Golgi]. ceramide-2' (sphinganine:n-C24:0OH) transport, no gene assigned. PMID 12484746.
- ceramide-2' (C26) [endoplasmic reticulum] <-> ceramide-2' (C26) [Golgi]. ceramide-2' (sphinganine:n-C26:0OH) transport, no gene assigned. PMID 12484746.
- ceramide-3 (C24) [endoplasmic reticulum] <-> ceramide-3 (C24) [Golgi]. ceramide-3 (Phytosphingosine:n-C24:0OH) transport, no gene assigned. PMID 12484746.
- ceramide-3 (C26) [endoplasmic reticulum] <-> ceramide-3 (C26) [Golgi]. ceramide-3 (Phytosphingosine:n-C26:0OH) transport, no gene assigned. PMID 12484746.
- ceramide-1 (C24) [Golgi] <-> ceramide-1 (C24) [endoplasmic reticulum]. ceramide transport, no gene assigned.
- ceramide-2 (C24) [Golgi] <-> ceramide-2 (C24) [endoplasmic reticulum]. ceramide transport, no gene assigned.
- ceramide-4 (C24) [Golgi] <-> ceramide-4 (C24) [endoplasmic reticulum]. ceramide transport, no gene assigned.
- ceramide-1 (C26) [Golgi] <-> ceramide-1 (C26) [endoplasmic reticulum]. ceramide transport, no gene assigned.
- ceramide-2 (C26) [Golgi] <-> ceramide-2 (C26) [endoplasmic reticulum]. ceramide transport, no gene assigned.
- ceramide-4 (C26) [Golgi] <-> ceramide-4 (C26) [endoplasmic reticulum]. ceramide transport, no gene assigned.
- inositol-P-ceramide A (C24) [Golgi] <-> inositol-P-ceramide A (C24) [endoplasmic reticulum]. IPC transport, no gene assigned.
- inositol-P-ceramide B (C24) [Golgi] <-> inositol-P-ceramide B (C24) [endoplasmic reticulum]. IPC transport, no gene assigned.
- inositol-P-ceramide B' (C24) [Golgi] <-> inositol-P-ceramide B' (C24) [endoplasmic reticulum]. IPC transport, no gene assigned.
- inositol-P-ceramide C (C24) [Golgi] <-> inositol-P-ceramide C (C24) [endoplasmic reticulum]. IPC transport, no gene assigned.
- inositol-P-ceramide D (C24) [Golgi] <-> inositol-P-ceramide D (C24) [endoplasmic reticulum]. IPC transport, no gene assigned.
- inositol-P-ceramide A (C26) [Golgi] <-> inositol-P-ceramide A (C26) [endoplasmic reticulum]. IPC transport, no gene assigned.
- inositol-P-ceramide B (C26) [Golgi] <-> inositol-P-ceramide B (C26) [endoplasmic reticulum]. IPC transport, no gene assigned.
- inositol-P-ceramide B' (C26) [Golgi] <-> inositol-P-ceramide B' (C26) [endoplasmic reticulum]. IPC transport, no gene assigned.
- inositol-P-ceramide C (C26) [Golgi] <-> inositol-P-ceramide C (C26) [endoplasmic reticulum]. IPC transport, no gene assigned.
- inositol-P-ceramide D (C26) [Golgi] <-> inositol-P-ceramide D (C26) [endoplasmic reticulum]. IPC transport, no gene assigned.
- inositol phosphomannosylinositol phosphoceramide A (C24) [Golgi] <-> inositol phosphomannosylinositol phosphoceramide A (C24) [endoplasmic reticulum]. M(IP)2C transport, no gene assigned.
- inositol phosphomannosylinositol phosphoceramide B (C24) [Golgi] <-> inositol phosphomannosylinositol phosphoceramide B (C24) [endoplasmic reticulum]. M(IP)2C transport, no gene assigned.
- inositol phosphomannosylinositol phosphoceramide B' (C24) [Golgi] <-> inositol phosphomannosylinositol phosphoceramide B' (C24) [endoplasmic reticulum]. M(IP)2C transport, no gene assigned.
- inositol phosphomannosylinositol phosphoceramide C (C24) [Golgi] <-> inositol phosphomannosylinositol phosphoceramide C (C24) [endoplasmic reticulum]. M(IP)2C transport, no gene assigned.
- inositol phosphomannosylinositol phosphoceramide D (C24) [Golgi] <-> inositol phosphomannosylinositol phosphoceramide D (C24) [endoplasmic reticulum]. M(IP)2C transport, no gene assigned.
- inositol phosphomannosylinositol phosphoceramide A (C26) [Golgi] <-> inositol phosphomannosylinositol phosphoceramide A (C26) [endoplasmic reticulum]. M(IP)2C transport, no gene assigned.
- inositol phosphomannosylinositol phosphoceramide B (C26) [Golgi] <-> inositol phosphomannosylinositol phosphoceramide B (C26) [endoplasmic reticulum]. M(IP)2C transport, no gene assigned.
- inositol phosphomannosylinositol phosphoceramide B' (C26) [Golgi] <-> inositol phosphomannosylinositol phosphoceramide B' (C26) [endoplasmic reticulum]. M(IP)2C transport, no gene assigned.
- inositol phosphomannosylinositol phosphoceramide C (C26) [Golgi] <-> inositol phosphomannosylinositol phosphoceramide C (C26) [endoplasmic reticulum]. M(IP)2C transport, no gene assigned.
- inositol phosphomannosylinositol phosphoceramide D (C26) [Golgi] <-> inositol phosphomannosylinositol phosphoceramide D (C26) [endoplasmic reticulum]. M(IP)2C transport, no gene assigned.
- mannosylinositol phosphorylceramide A (C24) [Golgi] <-> mannosylinositol phosphorylceramide A (C24) [endoplasmic reticulum]. MIPC transport, no gene assigned.
- mannosylinositol phosphorylceramide B (C24) [Golgi] <-> mannosylinositol phosphorylceramide B (C24) [endoplasmic reticulum]. MIPC transport, no gene assigned.
- mannosylinositol phosphorylceramide B' (C24) [Golgi] <-> mannosylinositol phosphorylceramide B' (C24) [endoplasmic reticulum]. MIPC transport, no gene assigned.
- mannosylinositol phosphorylceramide C (C24) [Golgi] <-> mannosylinositol phosphorylceramide C (C24) [endoplasmic reticulum]. MIPC transport, no gene assigned.
- mannosylinositol phosphorylceramide D (C24) [Golgi] <-> mannosylinositol phosphorylceramide D (C24) [endoplasmic reticulum]. MIPC transport, no gene assigned.
- mannosylinositol phosphorylceramide A (C26) [Golgi] <-> mannosylinositol phosphorylceramide A (C26) [endoplasmic reticulum]. MIPC transport, no gene assigned.
- mannosylinositol phosphorylceramide B (C26) [Golgi] <-> mannosylinositol phosphorylceramide B (C26) [endoplasmic reticulum]. MIPC transport, no gene assigned.
- mannosylinositol phosphorylceramide B' (C26) [Golgi] <-> mannosylinositol phosphorylceramide B' (C26) [endoplasmic reticulum]. MIPC transport, no gene assigned.
- mannosylinositol phosphorylceramide C (C26) [Golgi] <-> mannosylinositol phosphorylceramide C (C26) [endoplasmic reticulum]. MIPC transport, no gene assigned.
- mannosylinositol phosphorylceramide D (C26) [Golgi] <-> mannosylinositol phosphorylceramide D (C26) [endoplasmic reticulum]. MIPC transport, no gene assigned.